One subsystem of Prochlorococcus_marinus_subsp._pastoris_str._CCMP1986_SEED_model (yw595/SEED), a genome-scale metabolic model of Prochlorococcus marinus subsp. pastoris str. CCMP1986: 29 reactions and 29 genes.
The model file names no subsystems; reactions are grouped by the subsystem or pathway that their identifiers have in BiGG, VMH, KEGG or MetaCyc, so a group may be only a fragment of its pathway.

1. sulfate transport in via proton symport, EC 2.A.53.-.-
   Sulfate [extracellular] + H+ [extracellular] <=> Sulfate [cytosol] + H+ [cytosol]
   Genes: (peg.214) or (peg.641)

2. NAD(P) transhydrogenase, EC 1.6.1.1
   NADH [cytosol] + NADP [cytosol] + 2 H+ [extracellular] => NAD [cytosol] + NADPH [cytosol] + 2 H+ [cytosol]
   Genes: peg.1141 and peg.1142 and peg.1143

3. L-lactate reversible transport via proton symport
   H+ [extracellular] + L-Lactate [extracellular] <=> H+ [cytosol] + L-Lactate [cytosol]
   Genes: peg.237

4. GLUt4i
   L-Glutamate [extracellular] + Na+_Na [extracellular] <=> L-Glutamate [cytosol] + Na+_Na [cytosol]
   Genes: peg.625

5. cytochrome-c oxidase (H+/e- = 2), EC 1.9.3.1
   0.5 O2 [cytosol] + 6 H+ [cytosol] + 2 Cytochrome c2+ [cytosol] <=> H2O [cytosol] + 4 H+ [extracellular] + 2 Cytochrome c3+ [cytosol]
   Genes: peg.441 and peg.442 and peg.443

6. Orthophosphate-ABC transport, EC 3.6.3.27, 3.A.1.7.-, 7.3.2.1
   H2O [cytosol] + ATP [cytosol] + Phosphate [extracellular] <=> ADP [cytosol] + 2 Phosphate [cytosol] + H+ [cytosol]
   Genes: peg.720 and peg.721 and peg.722 and peg.707

7. NADH dehydrogenase (menaquinone-8 & 2 protons), EC 1.6.5.3
   NADH [cytosol] + 3 H+ [cytosol] + Menaquinone 8 [cytosol] <=> NAD [cytosol] + 2 H+ [extracellular] + Menaquinol 8 [cytosol]
   Genes: (peg.158 and peg.159 and peg.172) or (peg.290 and peg.291 and peg.292 and peg.172)

8. NADH dehydrogenase (ubiquinone-8 & 3.5 protons), EC 1.6.5.3
   NADH [cytosol] + 4.5 H+ [cytosol] + Ubiquinone-8 [cytosol] <=> NAD [cytosol] + 3.5 H+ [extracellular] + Ubiquinol-8 [cytosol]
   Genes: (peg.158 and peg.159 and peg.172) or (peg.290 and peg.291 and peg.292 and peg.172)

9. chlorideion transport out via diffusion
   Cl- [extracellular] <=> Cl- [cytosol]
   Genes: peg.1697

10. Biotin ABC transporter
   H2O [cytosol] + ATP [cytosol] + BIOT [extracellular] => ADP [cytosol] + Phosphate [cytosol] + H+ [cytosol] + BIOT [cytosol]
   Genes: peg.911

11. Zinc-ABC transport, EC 3.A.1.15.-, 7.2.2.s
   H2O [cytosol] + ATP [cytosol] + Zn2+ [extracellular] => ADP [cytosol] + Phosphate [cytosol] + Zn2+ [cytosol] + H+ [cytosol]
   Genes: peg.1025 and peg.1027 and peg.1028

12. potassium transport out via proton antiport, EC 2.A.37.-.-
   H+ [extracellular] + K+ [cytosol] <=> H+ [cytosol] + K+ [extracellular]
   Genes: peg.84 and peg.85

13. NADH dehydrogenase (demethylmenaquinone-8 & 2.8 protons), EC 1.6.5.3
   NADH [cytosol] + 3.8 H+ [cytosol] + 2-Demethylmenaquinone 8 [cytosol] <=> NAD [cytosol] + 2.8 H+ [extracellular] + 2-Demethylmenaquinol 8 [cytosol]
   Genes: (peg.158 and peg.159 and peg.172) or (peg.290 and peg.291 and peg.292 and peg.172)

14. H2Ot5
   H2O [cytosol] => H2O [extracellular]
   Genes: none (spontaneous)

15. CO2 transport via diffusion
   CO2 [extracellular] <=> CO2 [cytosol]
   Genes: none (spontaneous)

16. O2 transport via diffusion
   O2 [extracellular] <=> O2 [cytosol]
   Genes: none (spontaneous)

17. Urea transport via facilitate diffusion
   Urea [extracellular] <=> Urea [cytosol]
   Genes: none (spontaneous)

18. magnesium transport via ABC system, EC 3.6.3.2, 7.2.2.m
   H2O [cytosol] + ATP [cytosol] + Mg_Mg [extracellular] => ADP [cytosol] + Phosphate [cytosol] + H+ [cytosol] + Mg_Mg [cytosol]
   Genes: UNIVERSAL

19. Fe3+-ABC transport, EC 3.6.3.30, 7.2.2.e
   H2O [cytosol] + ATP [cytosol] + fe3 [extracellular] => ADP [cytosol] + Phosphate [cytosol] + H+ [cytosol] + fe3 [cytosol]
   Genes: UNIVERSAL

20. iron (II) transport via ABC system
   H2O [cytosol] + ATP [cytosol] + Fe2+ [extracellular] => ADP [cytosol] + Phosphate [cytosol] + H+ [cytosol] + Fe2+ [cytosol]
   Genes: UNIVERSAL

21. Manganese-ABC transport, EC 3.6.3.35, 3.A.1.15.-, 7.2.2.c
   H2O [cytosol] + ATP [cytosol] + Mn2+ [extracellular] => ADP [cytosol] + Phosphate [cytosol] + Mn2+ [cytosol] + H+ [cytosol]
   Genes: AUTOCOMPLETION

22. Cobalt-ABC transport
   H2O [cytosol] + ATP [cytosol] + Co2+ [extracellular] => ADP [cytosol] + Phosphate [cytosol] + H+ [cytosol] + Co2+ [cytosol]
   Genes: AUTOCOMPLETION

23. Spermidine-ABC transport, EC 3.6.3.31
   H2O [cytosol] + ATP [cytosol] + Spermidine [extracellular] => ADP [cytosol] + Phosphate [cytosol] + H+ [cytosol] + Spermidine [cytosol]
   Genes: AUTOCOMPLETION

24. Dipeptide transport via ABC system (gly-met), EC 3.6.3.23, 3.A.1.5.-
   H2O [cytosol] + ATP [cytosol] + Gly-Met [extracellular] => ADP [cytosol] + Phosphate [cytosol] + H+ [cytosol] + Gly-Met [cytosol]
   Genes: AUTOCOMPLETION

25. Dipeptide transport via ABC system (ala-gly), EC 3.6.3.23, 3.A.1.5.-
   H2O [cytosol] + ATP [cytosol] + L-alanylglycine [extracellular] => ADP [cytosol] + Phosphate [cytosol] + H+ [cytosol] + L-alanylglycine [cytosol]
   Genes: AUTOCOMPLETION

26. Trimetaphosphate transport in via proton symport
   H+ [extracellular] + Thiamine phosphate [extracellular] <=> H+ [cytosol] + Thiamine phosphate [cytosol]
   Genes: AUTOCOMPLETION

27. M-diaminopimelic acid ABC transport, EC 7.4.2.-
   H2O [cytosol] + ATP [cytosol] + meso-2,6-Diaminopimelate [extracellular] => ADP [cytosol] + Phosphate [cytosol] + H+ [cytosol] + meso-2,6-Diaminopimelate [cytosol]
   Genes: AUTOCOMPLETION

28. calcium transport via ABC system, EC 3.6.3.-
   H2O [cytosol] + ATP [cytosol] + Ca2+ [extracellular] => ADP [cytosol] + Phosphate [cytosol] + Ca2+ [cytosol] + H+ [cytosol]
   Genes: AUTOCOMPLETION

29. Copper transport via ABC system
   H2O [cytosol] + ATP [cytosol] + Cu2+ [extracellular] => ADP [cytosol] + Phosphate [cytosol] + Cu2+ [cytosol] + H+ [cytosol]
   Genes: AUTOCOMPLETION

Subsystem: Transport